reconA (resendislab/Modeling_Heterogeneity_Cancer_Metabolism_MICOM): Exchange/demand reaction
Organism: Homo sapiens
83 reactions.

Boundary reactions, mitochondrion, leaves the system: dCTP; dGTP; dTTP(4-).
Boundary reactions, nucleus, leaves the system: dGTP.
Boundary reactions, cytoplasm, leaves the system: taurine; L-cystine.
Boundary reactions, extracellular space, both ways: (S)-3-aminoisobutyric acid; (R)-3-aminoisobutyric acid; L-arabinitol; acetate; acetoacetate; acetaldehyde; Acetone; 2-oxoglutarate(2-); L-alanine; arachidonate; L-argininium(1+); L-aspartate(1-); bilirubin(2-); calcium(2+); choline; cholesterol; chloride; carbon monoxide; carbon dioxide; L-cysteine; diglyceride; folic acid; formate; D-galactose; glycocholate; L-glutamate(1-); glycine; glycine betaine; glycerol; proton; water; hydrogen peroxide; hydrogencarbonate; L-histidine; L-isoleucine; myo-inositol; (S)-lactate; L-leucine; L-lysinium(1+); L-methionine; sodium(1+); nicotinamide; ammonium; dioxygen; oxalate(2-); phosphatidylglycerol(1-); L-phenylalanine; hydrogenphosphate; propionate; L-proline; phosphatidyl-L-serine(1-); pyridoxine; pyruvate; riboflavin; fatty acid anion; L-serine; sulfate; sphingosylphosphocholine acid; sphinganine 1-phosphate(1-); (6S)-5,6,7,8-tetrahydrofolate(2-); thiamine(1+); L-threonine; L-tryptophan; L-tyrosine; Urea; UTP(4-); L-valine; xylitol; hydrosulfide; orotate; 1,4-butanediammonium; S-sulfo-L-cysteine; ubiquinol-10; 3-(4-hydroxyphenyl)pyruvate; 5-amino-1-(5-phospho-D-ribosyl)imidazole-4-carboxamide(2-); N-carbamoyl-L-aspartate(2-); sn-glycerol 3-phosphate(2-).